One subsystem of Path2Models BMID000000142727, a genome-scale metabolic model of Streptococcus thermophilus JIM 8232: 8 reactions and 4 genes.
The model assigns no subsystems; reactions are grouped by the KEGG pathway of their KEGG reaction, so a group may be only a fragment of its pathway. Arrows are two-way because the pipeline did not curate directions.

reaction | equation | compartment | EC | gene rule | PMID
Biotinyl-5'-AMP:apo-[carboxylase] ligase (AMP-forming) | H(+) + AMP + Holo-[carboxylase] <-> biotinyl-5'-AMP + Apo-[carboxylase] | intracellular | 6.3.4.10, 6.3.4.11, 6.3.4.15, 6.3.4.9 | STH8232_1370 | -
biotin:CoA ligase (AMP-forming) | H(+) + ATP + biotin <-> diphosphate(3-) + biotinyl-5'-AMP | intracellular | 6.2.1.11, 6.3.4.10, 6.3.4.11, 6.3.4.15, 6.3.4.9 | STH8232_1370 | -
3-hydroxyglutaryl-[acp]-methyl-ester:NADP+ oxidoreductase | H(+) + NADPH + 3-Ketoglutaryl-[acp] methyl ester <-> NADP(+) + 3-Hydroxyglutaryl-[acp] methyl ester | intracellular | 1.1.1.100 | STH8232_0495 | -
3-hydroxyglutaryl-[acp]-methyl-ester hydro-lyase | H2O + Enoylglutaryl-[acp] methyl ester <-> 3-Hydroxyglutaryl-[acp] methyl ester | intracellular | 4.2.1.59 | STH8232_0498 | -
3-hydroxypimeloyl-[acp]-methyl-ester:NADP+ oxidoreductase | H(+) + NADPH + 3-Ketopimeloyl-[acp] methyl ester <-> NADP(+) + 3-Hydroxypimeloyl-[acp] methyl ester | intracellular | 1.1.1.100 | STH8232_0495 | -
3-hydroxypimeloyl-[acp]-methyl-ester hydro-lyase | H2O + Enoylpimeloyl-[acp] methyl ester <-> 3-Hydroxypimeloyl-[acp] methyl ester | intracellular | 4.2.1.59 | STH8232_0498 | -
glutaryl-[acp]-methyl-ester:malonyl-[acyl-carrier protein] C-acyltransferase (decarboxylating) | CO(2) + holo-[acyl-carrier protein] + 3-Ketopimeloyl-[acp] methyl ester <-> carboxyacetyl-[acyl-carrier protein] + Glutaryl-[acp] methyl ester | intracellular | 2.3.1.179, 2.3.1.41 | STH8232_0496 | -
malonyl-[acyl-carrier protein]-methyl-ester:malonyl-[acyl-carrier protein] C-acyltransferase | CO(2) + holo-[acyl-carrier protein] + 3-Ketoglutaryl-[acp] methyl ester <-> carboxyacetyl-[acyl-carrier protein] + Malonyl-[acp] methyl ester | intracellular | 2.3.1.179, 2.3.1.41 | STH8232_0496 | -

Subsystem: Biotin metabolism